SRR9220335.asm1 (Gibbons-Lab/2021_microbiome_course_data): Propanoate metabolism
Organism: an organism or community that the file does not name
6 reactions and 4 genes.
The model file names no subsystems; reactions are grouped by the subsystem or pathway that their identifiers have in BiGG, VMH, KEGG or MetaCyc, so a group may be only a fragment of its pathway.

- ATP + CoA + Propionate (n-C3:0) -> AMP + Propanoyl-CoA + Diphosphate in the cytosol. Acetyl-CoA synthase (propionate) (EC 6.2.1.17), encoded by k141_242_55 or k141_257_32 or k141_99_153.
- CoA + Propionyladenylate <-> AMP + Propanoyl-CoA in the cytosol. PACPT_1, encoded by k141_242_55.
- ATP + Bicarbonate + Propanoyl-CoA -> ADP + H+ + (S)-Methylmalonyl-CoA + Phosphate in the cytosol. Propionyl-CoA carboxylase (EC 6.4.1.3), encoded by k141_244_42.
- FAD + Propanoyl-CoA <-> FADH2 + Propenoyl-CoA in the cytosol. PPNDH2, no gene assigned.
- ATP + Propionate (n-C3:0) <-> Propionyladenylate + Diphosphate in the cytosol. APAT_1, encoded by k141_242_55.
- CoA + (S)-Methylmalonate semialdehyde + NAD+ -> CO2 + NADH + Propanoyl-CoA in the cytosol. (S)-Methylmalonate semialdehyde:NAD+ oxidoreductase (CoA-propanoylating) (EC 1.2.1.27), no gene assigned.